# Cardiolipin Biosynthesis CL(20:2(11Z,14Z)/20:5(5Z,8Z,11Z,14Z,17Z)/16:1(9Z)/22:5(4Z,7Z,10Z,13Z,16Z)) (PW343198)

Organism: Mus musculus
Category: Metabolic
Propagated by homology from PW253326

## Summary
Cardiolipin (CL) is an important component of the inner mitochondrial membrane where it constitutes about 20% of the total lipid composition. It is essential for the optimal function of numerous enzymes that are involved in mitochondrial energy metabolism (Wikipedia). Cardiolipin biosynthesis occurs mainly in the mitochondria, but there also exists an alternative synthesis route for CDP-diacylglycerol that takes place in the endoplasmic reticulum. This second route may supplement this pathway. All membrane-localized enzymes are coloured dark green in the image. First, dihydroxyacetone phosphate (or glycerone phosphate) from glycolysis is used by the cytosolic enzyme glycerol-3-phosphate dehydrogenase [NAD(+)] to synthesize sn-glycerol 3-phosphate. Second, the mitochondrial outer membrane enzyme glycerol-3-phosphate acyltransferase esterifies an acyl-group to the sn-1 position of sn-glycerol 3-phosphate to form 1-acyl-sn-glycerol 3-phosphate (lysophosphatidic acid or LPA). Third, the enzyme 1-acyl-sn-glycerol-3-phosphate acyltransferase converts LPA into phosphatidic acid (PA or 1,2-diacyl-sn-glycerol 3-phosphate) by esterifying an acyl-group to the sn-2 position of the glycerol backbone. PA is then transferred to the inner mitochondrial membrane to continue cardiolipin synthesis. Fourth, magnesium-dependent phosphatidate cytidylyltransferase catalyzes the conversion of PA into CDP-diacylglycerol. Fifth, CDP-diacylglycerol--glycerol-3-phosphate 3-phosphatidyltransferase synthesizes phosphatidylglycerophosphate (PGP). Sixth, phosphatidylglycerophosphatase and protein-tyrosine phosphatase dephosphorylates PGP to form phosphatidylglycerol (PG). Last, cardiolipin synthase catalyzes the synthesis of cardiolipin by transferring a phosphatidyl group from a second CDP-diacylglycerol to PG. It requires a divalent metal cation cofactor.

## Reactions among these elements
1. Dihydroxyacetone phosphate + NADH => Glycerol 3-phosphate + NAD; catalysed by Glycerol-3-phosphate dehydrogenase [NAD(+)], cytoplasmic (Gpd1)
2. Eicosadienoyl-CoA + Glycerol 3-phosphate => Coenzyme A + LysoPA(20:2(11Z,14Z)/0:0); catalysed by Glycerol-3-phosphate acyltransferase (Gpam)
3. LysoPA(20:2(11Z,14Z)/0:0) + Eicosapentaenoyl-CoA => Coenzyme A + PA(20:2(11Z,14Z)/20:5(5Z,8Z,11Z,14Z,17Z)); catalysed by 1-Acyl-sn-glycerol-3-phosphate acyltransferase epsilon

## Proteins
Glycerol-3-phosphate dehydrogenase [NAD(+)], cytoplasmic (Gpd1, P13707); Glycerol-3-phosphate dehydrogenase [NAD(+)], cytoplasmic (Gpd1, Q5DTS5); 1-Acyl-sn-glycerol-3-phosphate acyltransferase epsilon (Agpat5, Q9D1E8); 1-acyl-sn-glycerol-3-phosphate acyltransferase epsilon (Agpat5, Q8CGN6); Phosphatidate cytidylyltransferase 2 (Cds2, Q99L43); Phosphatidate cytidylyltransferase 2 (Cds2, Q6NSU1); CDP-diacylglycerol--glycerol-3-phosphate 3-phosphatidyltransferase, mitochondrial (Pgs1, Q8BHF7); CDP-diacylglycerol--glycerol-3-phosphate 3-phosphatidyltransferase, mitochondrial (Pgs1, Q8R4R7); Phosphatidylglycerophosphatase and protein-tyrosine phosphatase 1 (Ptpmt1, Q66GT5); Phosphatidylglycerophosphatase and protein-tyrosine phosphatase 1 (Ptpmt1, Q9D622); Glycerol-3-phosphate acyltransferase; Cardiolipin synthase

## Genes in the diagram
Gpam, Crls1

## Metabolites
CDP-DG(16:1(9Z)/22:5(4Z,7Z,10Z,13Z,16Z)); Coenzyme A; Cytidine monophosphate; Cytidine triphosphate; Dihydroxyacetone phosphate; Eicosadienoyl-CoA; Eicosapentaenoyl-CoA; Glycerol 3-phosphate; Hydrogen Ion; LysoPA(20:2(11Z,14Z)/0:0); NAD; NADH; PA(20:2(11Z,14Z)/20:5(5Z,8Z,11Z,14Z,17Z)); PG(16:0/16:0); Phosphate; Pyrophosphate; Water